A KEGG organism pathway
Organism: Yersinia enterocolitica subsp. palearctica 105.5R(r) (serotype:O:9) (Prokaryotes > Bacteria > Enterobacteria > Yersinia)
Derived from the reference map by orthology, which does not show that the pathway is active here.

Interactions and regulation (reference wiring, genes placed by orthology):
  Key: -> activation, -| inhibition, => induced expression, =| repressed expression, --- binding, -+- dissociation, ..> indirect effect, -/- lost interaction, ... state change.
  C18G peptide -> YE105_C2453 [phoQ]
  YE105_C2453 [phoQ] -> YE105_C2452 [phoP]
  YE105_C2452 [phoP] => YE105_C2405 [pagP]; YE105_C2001 [arnB]; YE105_C2002 [arnC]; YE105_C2003 [arnA]; YE105_C2004 [arnD]; YE105_C2005 [arnT]; YE105_C2006 [arnE]; YE105_C2007 [arnF]
  YE105_C3772 [prtC] -| LL-37
  YE105_C0443 [basS] -> YE105_C0444 [basR]
  YE105_C0444 [basR] => YE105_C2001 [arnB]; YE105_C2002 [arnC]; YE105_C2003 [arnA]; YE105_C2004 [arnD]; YE105_C2005 [arnT]; YE105_C2006 [arnE]; YE105_C2007 [arnF]; YE105_C2042 [eptA]
  YE105_C2066 [sapA] --- YE105_C2065 [sapB]
  YE105_C2063 [sapD] --- YE105_C2065 [sapB]
  YE105_C2062 [sapF] --- YE105_C2064 [sapC]
  YE105_C0995 [cutF] -> YE105_C0086 [cpxA]
  YE105_C0086 [cpxA] -> YE105_C0087 [cpxR]
  YE105_C0087 [cpxR] => YE105_C0395 [amiABC]/YE105_C0950 [amiABC]; YE105_C2027 [ldtA_B_C_E]; YE105_C0856 [degP]; YE105_C0022 [dsbA]/YE105_C0721 [dsbA]; YE105_C3675 [PPIA]
  YE105_C1161 [acrA] --- YE105_C1160 [acrB]/YE105_C3241 [acrB]
  the complex of YE105_C1161 [acrA] + YE105_C1160 [acrB]/YE105_C3241 [acrB] --- YE105_C3363 [tolC]
  YE105_C0982 [lpxA] -> KDO2-lipid A

Genes:
  YE105_C2453: sensor protein PhoQ [K07637; EC 2.7.13.3]
  YE105_C2452: DNA-binding transcriptional regulator PhoP [K07660]
  YE105_C3807: phosphoethanolamine transferase [K12975; EC 2.7.8.42]
  YE105_C2405: palmitoyl transferase [K12973; EC 2.3.1.251]
  YE105_C2001: UDP-4-amino-4-deoxy-L-arabinose--oxoglutarate aminotransferase [K07806; EC 2.6.1.87]
  YE105_C2002: undecaprenyl phosphate 4-deoxy-4-formamido-L-arabinose transferase [K10012; EC 2.4.2.53]
  YE105_C2003: bifunctional UDP-glucuronic acid decarboxylase/UDP-4-amino-4-deoxy-L-arabinose formyltransferase [K10011; EC 2.1.2.13, 1.1.1.305]
  YE105_C2004: hypothetical protein [K13014; EC 3.5.1.-]
  YE105_C2005: 4-amino-4-deoxy-L-arabinose transferase [K07264; EC 2.4.2.43]
  YE105_C2006: hypothetical protein [K12962]
  YE105_C2007: hypothetical protein [K12963]
  YE105_C0443: sensor protein BasS/PmrB [K07643; EC 2.7.13.3]
  YE105_C0444: DNA-binding transcriptional regulator BasR [K07771]
  YE105_C2042: putative cell division protein [K03760; EC 2.7.8.43]
  YE105_C2066: peptide transport periplasmic protein precursor [K19226]
  YE105_C2065: peptide transport system permease protein [K19227]
  YE105_C2064: peptide transport system permease protein [K19228]
  YE105_C2063: peptide transport system ATP-binding protein [K19229]
  YE105_C2062: peptide transport system ATP-binding protein [K19230]
  YE105_C3772: Peptidase M10 serralysin [K01406; EC 3.4.24.40]
  YE105_C0995: lipoprotein involved with copper homeostasis and adhesion [K06079]
  YE105_C0086: two-component sensor protein [K07640; EC 2.7.13.3]
  YE105_C0087: DNA-binding transcriptional regulator CpxR [K07662]
  YE105_C0395: putative N-acetylmuramoyl-L-alanine amidase-family protein [K01448; EC 3.5.1.28]
  YE105_C0950: N-acetylmuramoyl-L-alanine amidase AmiC precursor [K01448; EC 3.5.1.28]
  YE105_C2027: hypothetical protein [K19236]
  YE105_C0856: serine endoprotease [K04771; EC 3.4.21.107]
  YE105_C0022: periplasmic protein disulfide isomerase I [K03673; EC 1.8.4.15]
  YE105_C0721: putative thiol:disulfide interchange protein [K03673; EC 1.8.4.15]
  YE105_C3675: peptidyl-prolyl cis-trans isomerase A [K03767; EC 5.2.1.8]
  YE105_C1161: multidrug efflux protein [K03585]
  YE105_C1160: multidrug efflux protein [K18138]
  YE105_C3241: putative integral membrane efflux protein [K18138]
  YE105_C3363: outer membrane channel protein [K12340]
  YE105_C0982: UDP-N-acetylglucosamine acyltransferase [K00677; EC 2.3.1.129]

The pathway described above: Cationic antimicrobial peptide (CAMP) resistance - Yersinia enterocolitica subsp. palearctica 105.5R(r) (serotype:O:9)
KEGG pathway yep01503
Class: Human Diseases > Drug resistance: antimicrobial

Cationic antimicrobial peptides (CAMPs) play an important role in host defense against microbial infection and are key components of the innate immune response. These are found among all classes of life ranging from prokaryotes to humans. In addition to the natural peptides, thousands of synthetic variants have been produced. CAMPs weaken the integrity of the bacterial inner and outer membranes and subsequently kill bacterial cells. On the other hand, bacteria have developed a number of mechanisms against CAMPs. These resistance mechanisms include decreased affinity to CAMPs by substitution of anionic cell surface constituents with cationic molecules; biosynthesis and crosslinking of cell envelope components; external trapping mechanisms that bind or neutralize the CAMPs by direct secretion of proteins, or the release of CAMPs binding molecules from the host cell surface; membrane efflux pumps; and production of peptidases.
